2-Oxocarboxylic acid metabolism - Lacipirellula limnantheis
KEGG pathway llh01210
Organism: Lacipirellula limnantheis (Prokaryotes > Bacteria > Planctomycetota > Lacipirellula)
Derived from the reference map by orthology, which does not show that the pathway is active here.
Class: Pathway map

2-Oxocarboxylic acids, also called 2-oxo acids and alpha-keto acids, are the most elementary set of metabolites that includes pyruvate (2-oxopropanoate), 2-oxobutanoate, oxaloacetate (2-oxosuccinate) and 2-oxoglutarate. This diagram illustrates the architecture of chain extension and modification reaction modules for 2-oxocarboxylic acids. The chain extension module RM001 is a tricarboxylic pathway where acetyl-CoA derived carbon is used to extend the chain length by one. The chain modification modules RM002 (including RM032) and RM033, together with a reductive amination step (RC00006 or RC00036), generate basic and branched-chain amino acids, respectively. The modification module RM030 is used in the biosynthesis of glucosinolates, a class of plant secondary metabolites, for conversion to oxime followed by addition of thio-glucose moiety. Furthermore, the chain extension from 2-oxoadipate to 2-oxosuberate is followed by coenzyme B biosynthesis in methonogenic archaea.

Valine/isoleucine biosynthesis, pyruvate => valine / 2-oxobutanoate => isoleucine (module M00019, complete in this genome):
(1) Pyruvate => (S)-2-Acetolactate. (S)-2-Acetolactate + CO2 <=> 2 Pyruvate (R00226, EC 2.2.1.6). Catalysed by acetolactate synthase I/II/III large subunit: ilvB (I41_06260); acetolactate synthase I/III small subunit: ilvH (I41_00240).
(2) (S)-2-Acetolactate <=> 3-Hydroxy-3-methyl-2-oxobutanoic acid (R05071, EC 1.1.1.86). Catalysed by ketol-acid reductoisomerase: ilvC (I41_00220).
(3) 3-Hydroxy-3-methyl-2-oxobutanoic acid => (R)-2,3-Dihydroxy-3-methylbutanoate. (R)-2,3-Dihydroxy-3-methylbutanoate + NADP+ <=> 3-Hydroxy-3-methyl-2-oxobutanoic acid + NADPH + H+ (R04440, EC 1.1.1.86). Catalysed by ketol-acid reductoisomerase: ilvC.
- Alternative to steps 2-3: (S)-2-Acetolactate => (R)-2,3-Dihydroxy-3-methylbutanoate. (R)-2,3-Dihydroxy-3-methylbutanoate + NADP+ <=> (S)-2-Acetolactate + NADPH + H+ (R04439, EC 1.1.1.86). Catalysed by ketol-acid reductoisomerase: ilvC.
(4) (R)-2,3-Dihydroxy-3-methylbutanoate => 3-Methyl-2-oxobutanoic acid. (R)-2,3-Dihydroxy-3-methylbutanoate <=> 3-Methyl-2-oxobutanoic acid + H2O (R04441, EC 4.2.1.9). Catalysed by dihydroxy-acid dehydratase: ilvD (I41_50370).
(5) 3-Methyl-2-oxobutanoic acid <=> L-Valine. L-Valine + 2-Oxoglutarate <=> 3-Methyl-2-oxobutanoic acid + L-Glutamate (R01214, EC 2.6.1.42). Catalysed by branched-chain amino acid aminotransferase: ilvE_1 (I41_16790), ilvE_2 (I41_17330), ilvE_3 (I41_39660).
(6) New starting compound: 2-Oxobutanoate => (S)-2-Aceto-2-hydroxybutanoate. Pyruvate + 2-Oxobutanoate <=> (S)-2-Aceto-2-hydroxybutanoate + CO2 (R08648, EC 2.2.1.6). Catalysed by acetolactate synthase I/II/III large subunit: ilvB; acetolactate synthase I/III small subunit: ilvH.
(7) (S)-2-Aceto-2-hydroxybutanoate <=> (R)-3-Hydroxy-3-methyl-2-oxopentanoate (R05069, EC 1.1.1.86). Catalysed by ketol-acid reductoisomerase: ilvC.
(8) (R)-3-Hydroxy-3-methyl-2-oxopentanoate => (R)-2,3-Dihydroxy-3-methylpentanoate. (R)-2,3-Dihydroxy-3-methylpentanoate + NADP+ <=> (R)-3-Hydroxy-3-methyl-2-oxopentanoate + NADPH + H+ (R05068, EC 1.1.1.86). Catalysed by ketol-acid reductoisomerase: ilvC.
(9) (R)-2,3-Dihydroxy-3-methylpentanoate => (S)-3-Methyl-2-oxopentanoic acid. (R)-2,3-Dihydroxy-3-methylpentanoate <=> (S)-3-Methyl-2-oxopentanoic acid + H2O (R05070, EC 4.2.1.9). Catalysed by dihydroxy-acid dehydratase: ilvD.
(10) (S)-3-Methyl-2-oxopentanoic acid <=> L-Isoleucine. L-Isoleucine + 2-Oxoglutarate <=> (S)-3-Methyl-2-oxopentanoic acid + L-Glutamate (R02199, EC 2.6.1.42). Catalysed by branched-chain amino acid aminotransferase: ilvE_1, ilvE_2, ilvE_3.

Citrate cycle, first carbon oxidation, oxaloacetate => 2-oxoglutarate (module M00010, complete in this genome):
(1) Oxaloacetate + Acetyl-CoA => Citrate. Citrate + CoA <=> Acetyl-CoA + H2O + Oxaloacetate (R00351, EC 2.3.3.1, 2.3.3.5). Catalysed by citrate synthase: gltA2 (I41_06210); 2-methylcitrate synthase: prpC (I41_50490).
(2) Citrate => Isocitrate. Citrate <=> cis-Aconitate + H2O (R01325, EC 4.2.1.3). Catalysed by aconitate hydratase A / 2-methylisocitrate dehydratase: acn (I41_41610). Then: Isocitrate <=> cis-Aconitate + H2O (R01900, EC 4.2.1.3). Catalysed by aconitate hydratase A / 2-methylisocitrate dehydratase: acn. Alternatively: Citrate <=> Isocitrate (R01324, EC 4.2.1.3). Catalysed by aconitate hydratase A / 2-methylisocitrate dehydratase: acn.
(3) Isocitrate => 2-Oxoglutarate. Isocitrate + NADP+ <=> Oxalosuccinate + NADPH + H+ (R01899, EC 1.1.1.42). Catalysed by isocitrate dehydrogenase: icd (I41_17780). Then: Oxalosuccinate <=> 2-Oxoglutarate + CO2 (R00268, EC 1.1.1.42). Catalysed by isocitrate dehydrogenase: icd. Alternatively: Isocitrate + NADP+ <=> 2-Oxoglutarate + CO2 + NADPH + H+ (R00267, EC 1.1.1.42). Catalysed by isocitrate dehydrogenase: icd.

Ornithine biosynthesis, glutamate => ornithine (module M00028, complete in this genome):
(1) L-Glutamate => N-Acetyl-L-glutamate. Acetyl-CoA + L-Glutamate <=> CoA + N-Acetyl-L-glutamate (R00259, EC 2.3.1.1). Catalysed by glutamate N-acetyltransferase / amino-acid N-acetyltransferase: argJ (I41_18950).
(2) N-Acetyl-L-glutamate => N-Acetyl-L-glutamate 5-phosphate. ATP + N-Acetyl-L-glutamate <=> ADP + N-Acetyl-L-glutamate 5-phosphate (R02649, EC 2.7.2.8). Catalysed by acetylglutamate kinase: argB (I41_13400).
(3) N-Acetyl-L-glutamate 5-phosphate => N-Acetyl-L-glutamate 5-semialdehyde. N-Acetyl-L-glutamate 5-semialdehyde + Orthophosphate + NADP+ <=> N-Acetyl-L-glutamate 5-phosphate + NADPH + H+ (R03443, EC 1.2.1.38). Catalysed by N-acetyl-gamma-glutamyl-phosphate reductase: argC (I41_18960).
(4) N-Acetyl-L-glutamate 5-semialdehyde => N-Acetylornithine. N-Acetylornithine + 2-Oxoglutarate <=> N-Acetyl-L-glutamate 5-semialdehyde + L-Glutamate (R02283, EC 2.6.1.11). Catalysed by acetylornithine/N-succinyldiaminopimelate aminotransferase: argD_1 (I41_13410).
(5) N-Acetylornithine => L-Ornithine. N-Acetylornithine + H2O <=> Acetate + L-Ornithine (R00669, EC 3.5.1.16). Catalysed by acetylornithine deacetylase: argE (I41_45570). Alternatively: N-Acetylornithine + L-Glutamate <=> L-Ornithine + N-Acetyl-L-glutamate (R02282, EC 2.3.1.35). Catalysed by glutamate N-acetyltransferase / amino-acid N-acetyltransferase: argJ.

Leucine biosynthesis, 2-oxoisovalerate => 2-oxoisocaproate (module M00432, complete in this genome):
(1) 3-Methyl-2-oxobutanoic acid + Acetyl-CoA => alpha-Isopropylmalate. alpha-Isopropylmalate + CoA <=> Acetyl-CoA + 3-Methyl-2-oxobutanoic acid + H2O (R01213, EC 2.3.3.13). Catalysed by 2-isopropylmalate synthase: leuA_1 (I41_12730), leuA_2 (I41_16520).
(2) alpha-Isopropylmalate => (2R,3S)-3-Isopropylmalate. alpha-Isopropylmalate <=> 2-Isopropylmaleate + H2O (R03968, EC 4.2.1.33). Catalysed by 3-isopropylmalate/(R)-2-methylmalate dehydratase large subunit: leuC (I41_44470); 3-isopropylmalate/(R)-2-methylmalate dehydratase small subunit: leuD (I41_44490). Then: (2R,3S)-3-Isopropylmalate <=> 2-Isopropylmaleate + H2O (R04001, EC 4.2.1.33). Catalysed by 3-isopropylmalate/(R)-2-methylmalate dehydratase large subunit: leuC; 3-isopropylmalate/(R)-2-methylmalate dehydratase small subunit: leuD.
(3) (2R,3S)-3-Isopropylmalate => 4-Methyl-2-oxopentanoate. (2R,3S)-3-Isopropylmalate + NAD+ <=> (2S)-2-Isopropyl-3-oxosuccinate + NADH + H+ (R04426, EC 1.1.1.85). Catalysed by 3-isopropylmalate dehydrogenase: leuB (I41_05580). Then: 4-Methyl-2-oxopentanoate + CO2 <=> (2S)-2-Isopropyl-3-oxosuccinate (R01652). Non-enzymatic.

Pyruvate oxidation, pyruvate => acetyl-CoA (module M00307, complete in this genome):
(1) Pyruvate + Thiamin diphosphate => 2-(alpha-Hydroxyethyl)thiamine diphosphate. Pyruvate + Thiamin diphosphate <=> 2-(alpha-Hydroxyethyl)thiamine diphosphate + CO2 (R00014, EC 1.2.4.1, 2.2.1.6). Catalysed by pyruvate dehydrogenase E1 component: aceE (I41_53960); acetolactate synthase I/II/III large subunit: ilvB; acetolactate synthase I/III small subunit: ilvH.
(2) 2-(alpha-Hydroxyethyl)thiamine diphosphate + Enzyme N6-(lipoyl)lysine <=> [Dihydrolipoyllysine-residue acetyltransferase] S-acetyldihydrolipoyllysine + Thiamin diphosphate (R03270, EC 1.2.4.1). Catalysed by pyruvate dehydrogenase E1 component: aceE.
(3) [Dihydrolipoyllysine-residue acetyltransferase] S-acetyldihydrolipoyllysine => Acetyl-CoA + Enzyme N6-(dihydrolipoyl)lysine. Acetyl-CoA + Enzyme N6-(dihydrolipoyl)lysine <=> CoA + [Dihydrolipoyllysine-residue acetyltransferase] S-acetyldihydrolipoyllysine (R02569, EC 2.3.1.12). Catalysed by pyruvate dehydrogenase E2 component (dihydrolipoyllysine-residue acetyltransferase): pdhC (I41_53970).
- Alternative to steps 1-3: Pyruvate => Acetyl-CoA. Pyruvate + CoA + NAD+ <=> Acetyl-CoA + CO2 + NADH + H+ (R00209, EC 1.2.1.104). Catalysed by pyruvate dehydrogenase E1 component: aceE; dihydrolipoyl dehydrogenase: lpdA (I41_53950); pyruvate dehydrogenase E2 component (dihydrolipoyllysine-residue acetyltransferase): pdhC. Alternatively: 2 Reduced ferredoxin + Acetyl-CoA + CO2 + 2 H+ <=> 2 Oxidized ferredoxin + Pyruvate + CoA (R01196, EC 1.2.7.1, 1.2.7.11). Catalysed by 2-oxoglutarate/2-oxoacid ferredoxin oxidoreductase subunit alpha: korA (I41_00680); 2-oxoglutarate/2-oxoacid ferredoxin oxidoreductase subunit beta: korB (I41_00670); pyruvate-ferredoxin/flavodoxin oxidoreductase: nifJ (I41_39090). Alternatively: Pyruvate + CoA + Oxidized flavodoxin <=> Acetyl-CoA + CO2 + Reduced flavodoxin (R10866, EC 1.2.8.1). Catalysed by pyruvate-ferredoxin/flavodoxin oxidoreductase: nifJ.
(4) Enzyme N6-(dihydrolipoyl)lysine => Enzyme N6-(lipoyl)lysine. Enzyme N6-(dihydrolipoyl)lysine + NAD+ <=> Enzyme N6-(lipoyl)lysine + NADH + H+ (R07618, EC 1.8.1.4). Catalysed by dihydrolipoyl dehydrogenase: lpdA.

Isoleucine biosynthesis, pyruvate => 2-oxobutanoate (module M00535, partly present):
(1) Pyruvate => (R)-2-Methylmalate. Reaction R07399. No gene is listed for this step.
(2) (R)-2-Methylmalate => 2-Methylmaleate. (R)-2-Methylmalate <=> 2-Methylmaleate + H2O (R03896, EC 4.2.1.35). Catalysed by 3-isopropylmalate/(R)-2-methylmalate dehydratase large subunit: leuC; 3-isopropylmalate/(R)-2-methylmalate dehydratase small subunit: leuD.
(3) 2-Methylmaleate => D-erythro-3-Methylmalate. 2-Methylmaleate + H2O <=> D-erythro-3-Methylmalate (R03898, EC 4.2.1.35). Catalysed by 3-isopropylmalate/(R)-2-methylmalate dehydratase large subunit: leuC; 3-isopropylmalate/(R)-2-methylmalate dehydratase small subunit: leuD.
(4) D-erythro-3-Methylmalate => 2-Oxobutanoate. 2-Oxobutanoate + CO2 + NADH + H+ <=> D-erythro-3-Methylmalate + NAD+ (R00994, EC 1.1.1.85). Catalysed by 3-isopropylmalate dehydrogenase: leuB.

Further reactions:
- L-Aspartate => 4-Phospho-L-aspartate. ATP + L-Aspartate <=> ADP + 4-Phospho-L-aspartate (R00480, EC 2.7.2.4). Catalysed by aspartate kinase: lysC (I41_12630).
- 4-Phospho-L-aspartate => L-Aspartate 4-semialdehyde. L-Aspartate 4-semialdehyde + Orthophosphate + NADP+ <=> 4-Phospho-L-aspartate + NADPH + H+ (R02291, EC 1.2.1.11). Catalysed by aspartate-semialdehyde dehydrogenase: asd (I41_40800).
- Links 2-Oxoglutarate + L-Phenylalanine and L-Glutamate + Phenylpyruvate. L-Phenylalanine + 2-Oxoglutarate <=> Phenylpyruvate + L-Glutamate (R00694, EC 2.6.1.1). Catalysed by aspartate aminotransferase: aspC_2 (I41_52400).
- Links 2-Oxoglutarate + L-Tyrosine and L-Glutamate + 3-(4-Hydroxyphenyl)pyruvate. L-Tyrosine + 2-Oxoglutarate <=> 3-(4-Hydroxyphenyl)pyruvate + L-Glutamate (R00734, EC 2.6.1.1). Catalysed by aspartate aminotransferase: aspC_2.
- 2-Oxoglutarate => Succinyl-CoA. 2 Reduced ferredoxin + Succinyl-CoA + CO2 + 2 H+ <=> 2 Oxidized ferredoxin + 2-Oxoglutarate + CoA (R01197, EC 1.2.7.11, 1.2.7.3). Catalysed by 2-oxoglutarate/2-oxoacid ferredoxin oxidoreductase subunit alpha: korA; 2-oxoglutarate/2-oxoacid ferredoxin oxidoreductase subunit beta: korB.
- 2-Oxoglutarate => Succinyl-CoA. 2-Oxoglutarate + CoA + NAD+ <=> Succinyl-CoA + CO2 + NADH + H+ (R08549, EC 1.2.1.105). Catalysed by 2-oxoglutarate dehydrogenase E1 component: sucA (I41_41380); dihydrolipoyl dehydrogenase: lpdA; 2-oxoglutarate dehydrogenase E2 component (dihydrolipoamide succinyltransferase): sucB (I41_41390).
- 2-Oxoadipate => Glutaryl-CoA. 2-Oxoadipate + CoA + NAD+ <=> Glutaryl-CoA + CO2 + NADH + H+ (R01933, EC 1.2.1.-). Catalysed by dihydrolipoyl dehydrogenase: lpdA; 2-oxoglutarate dehydrogenase E2 component (dihydrolipoamide succinyltransferase): sucB.
- 3-Methyl-2-oxobutanoic acid => 2-Methylpropanoyl-CoA. 3-Methyl-2-oxobutanoic acid + CoA + NAD+ <=> 2-Methylpropanoyl-CoA + CO2 + NADH + H+ (R01210, EC 1.2.1.25). Catalysed by dihydrolipoyl dehydrogenase: lpdA.
- 2-Oxobutanoate <=> (S)-2-Aminobutanoate. (S)-2-Aminobutanoate + 2-Oxoglutarate <=> 2-Oxobutanoate + L-Glutamate (R10991, EC 2.6.1.42). Catalysed by branched-chain amino acid aminotransferase: ilvE_1, ilvE_2, ilvE_3.
- (S)-3-Methyl-2-oxopentanoic acid => (S)-2-Methylbutanoyl-CoA. (S)-3-Methyl-2-oxopentanoic acid + CoA + NAD+ <=> (S)-2-Methylbutanoyl-CoA + CO2 + NADH + H+ (R03171, EC 1.2.1.25). Catalysed by dihydrolipoyl dehydrogenase: lpdA.
- Oxaloacetate <=> L-Aspartate. L-Aspartate + 2-Oxoglutarate <=> Oxaloacetate + L-Glutamate (R00355, EC 2.6.1.1). Catalysed by aspartate aminotransferase: aspC_2.
- alpha-Isopropylmalate => (2R,3S)-3-Isopropylmalate. (2R,3S)-3-Isopropylmalate <=> alpha-Isopropylmalate (R10170, EC 4.2.1.33). Catalysed by 3-isopropylmalate/(R)-2-methylmalate dehydratase large subunit: leuC; 3-isopropylmalate/(R)-2-methylmalate dehydratase small subunit: leuD.
- (2R,3S)-3-Isopropylmalate => 4-Methyl-2-oxopentanoate. (2R,3S)-3-Isopropylmalate + NAD+ <=> 4-Methyl-2-oxopentanoate + CO2 + NADH + H+ (R10052, EC 1.1.1.85). Catalysed by 3-isopropylmalate dehydrogenase: leuB.
- 4-Methyl-2-oxopentanoate <=> L-Leucine. L-Leucine + 2-Oxoglutarate <=> 4-Methyl-2-oxopentanoate + L-Glutamate (R01090, EC 2.6.1.42). Catalysed by branched-chain amino acid aminotransferase: ilvE_1, ilvE_2, ilvE_3.
- 4-Methyl-2-oxopentanoate => 3-Methylbutanoyl-CoA. 4-Methyl-2-oxopentanoate + CoA + NAD+ <=> 3-Methylbutanoyl-CoA + CO2 + NADH + H+ (R01651, EC 1.2.1.25). Catalysed by dihydrolipoyl dehydrogenase: lpdA.
- L-Alanine <=> Pyruvate. L-Alanine + Glyoxylate <=> Pyruvate + Glycine (R00369, EC 2.6.1.44). Catalysed by alanine-glyoxylate transaminase / serine-glyoxylate transaminase / serine-pyruvate transaminase: pucG (I41_14120).
- 2-(2'-Methylthio)ethylmalic acid <=> 3-(2'-Methylthio)ethylmalic acid (R08620, EC 4.2.1.170). Catalysed by 3-isopropylmalate/(R)-2-methylmalate dehydratase large subunit: leuC.
- Links 2-Oxo-5-methylthiopentanoic acid and Homomethionine. 2-Oxo-5-methylthiopentanoic acid + L-Amino acid <=> Homomethionine + 2-Oxo acid (R08622, EC 2.6.1.-). Catalysed by branched-chain amino acid aminotransferase: ilvE_1, ilvE_2, ilvE_3.
- 2-(3'-Methylthio)propylmalic acid <=> 3-(3'-Methylthio)propylmalic acid (R08624, EC 4.2.1.170). Catalysed by 3-isopropylmalate/(R)-2-methylmalate dehydratase large subunit: leuC.
- Links 2-Oxo-6-methylthiohexanoic acid and Dihomomethionine. 2-Oxo-6-methylthiohexanoic acid + L-Amino acid <=> Dihomomethionine + 2-Oxo acid (R08626, EC 2.6.1.-). Catalysed by branched-chain amino acid aminotransferase: ilvE_1, ilvE_2, ilvE_3.
- 2-(4'-Methylthio)butylmalic acid <=> 3-(4'-Methylthio)butylmalic acid (R08628, EC 4.2.1.170). Catalysed by 3-isopropylmalate/(R)-2-methylmalate dehydratase large subunit: leuC.
- 2-(5'-Methylthio)pentylmalic acid <=> 3-(5'-Methylthio)pentylmalic acid (R08634, EC 4.2.1.170). Catalysed by 3-isopropylmalate/(R)-2-methylmalate dehydratase large subunit: leuC.
- 2-(6'-Methylthio)hexylmalic acid <=> 3-(6'-Methylthio)hexylmalic acid (R08641, EC 4.2.1.170). Catalysed by 3-isopropylmalate/(R)-2-methylmalate dehydratase large subunit: leuC.
- 2-(7'-Methylthio)heptylmalic acid <=> 3-(7'-Methylthio)heptylmalic acid (R08645, EC 4.2.1.170). Catalysed by 3-isopropylmalate/(R)-2-methylmalate dehydratase large subunit: leuC.

Modules complete in this genome:
- Valine/isoleucine biosynthesis, pyruvate => valine / 2-oxobutanoate => isoleucine (M00019)
- Ornithine biosynthesis, glutamate => ornithine (M00028)
- Citrate cycle, first carbon oxidation, oxaloacetate => 2-oxoglutarate (M00010)
- Citrate cycle, second carbon oxidation, 2-oxoglutarate => oxaloacetate (M00011)
- Leucine biosynthesis, 2-oxoisovalerate => 2-oxoisocaproate (M00432)
- Pyruvate oxidation, pyruvate => acetyl-CoA (M00307)

Related pathways:
- Citrate cycle (TCA cycle); Arginine biosynthesis; Alanine, aspartate and glutamate metabolism; Glycine, serine and threonine metabolism; Cysteine and methionine metabolism; Valine, leucine and isoleucine biosynthesis; Lysine biosynthesis; Lysine degradation; Pyruvate metabolism; Propanoate metabolism; Methane metabolism
